Selaginella_moellendorffii_SEED_model (dengxiao01/model_contorl): NAD/NADH phosphorylation and dephosphorylation
Organism: Selaginella moellendorffii
3 reactions and 3 genes.
The model file names no subsystems; reactions are grouped by the subsystem or pathway that their identifiers have in BiGG, VMH, KEGG or MetaCyc, so a group may be only a fragment of its pathway.

1. ATP:NADH 2'-phosphotransferase (rxn00078_c0), EC 2.7.1.86
   ATP + NADH -> NADPH + ADP + H+  (cytosol_0)
   Genes: 76799 or 107884 or 80525

2. ATP:NADH 2'-phosphotransferase (rxn00078_x0), EC 2.7.1.86
   ATP + NADH -> NADPH + ADP + H+  (peroxisome_0)
   Genes: 76799 or 107884 or 80525

3. RXN-7703 (rxn24404_c0), EC 3.1.3.-
   H2O + NADPH <-> NADH + Phosphate  (cytosol_0)
   Genes: unknown gene

Genes: 76799, 107884, 80525